One subsystem of scoGEM, a genome-scale metabolic model of Streptomyces coelicolor A3(2): 1 reaction and 1 gene.
The model file names no subsystems; reactions are grouped by the subsystem or pathway that their identifiers have in BiGG, VMH, KEGG or MetaCyc, so a group may be only a fragment of its pathway.

1. 4-carboxybenzyl alcohol dehydrogenase
   4-carboxybenzylalcohol + Nicotinamide adenine dinucleotide ⇌ 4-carboxybenzaldehyde + H+ + Nicotinamide adenine dinucleotide - reduced  (cytoplasm)
   Genes: SCO2477
   MetaNetX MNXR115784

Subsystem: 4-toluenecarboxylate degradation